1580.66 (emmamglass/ProbioticsAndWomensHealth): Glycine, serine and threonine metabolism
Organism: Levilactobacillus brevis
10 reactions and 13 genes.
The model file names no subsystems; reactions are grouped by the subsystem or pathway that their identifiers have in BiGG, VMH, KEGG or MetaCyc, so a group may be only a fragment of its pathway.
Identifiers like baci:B1NLA3E_11100 are KEGG genes, often of other species, which seem to stand in for this genome's matching genes.

reaction | equation | compartment | EC | gene rule | PMID
rxn38885_c: D-Glycerate Dehydrogenase | Glycerate + NADP <-> Hydroxypyruvate + NADPH + H+ | cytosol | 1.1.1.79, 1.1.1.81 | baci:B1NLA3E_11100 | -
rxn27943_c: D-Glycerate Dehydrogenase | NAD + Glycerate <-> NADH + H+ + Hydroxypyruvate | cytosol | 1.1.1.26, 1.1.1.29, 1.1.1.81 | baci:B1NLA3E_11100 or tex:Teth514_1080 or lbk:LVISKB_2272 or lbr:LVIS_1516 | -
rxn30386_c: dihydrolipoylprotein:NAD+ oxidoreductase | Dihydrolipolprotein + NAD <-> Lipoylprotein + NADH + H+ | cytosol | 1.8.1.4 | lbr:LVIS_1407 | -
rxn16641_c: R09800 | Ectoine + H2O <-> (2S)-2-acetamido-4-aminobutanoate | cytosol | 3.5.4.44 | stea:C0679_03045 | -
rxn01142_c: Creatine amidinohydrolase | Creatine + H2O -> Urea + Sarcosine | cytosol | 3.5.3.3 | oar:OA238_c34120 or mamo:A6B35_32655 | -
rxn30983_c: L-O-Phosphoserine phosphohydrolase | phosphoserine + H2O -> Phosphate + L-Serine | cytosol | 3.1.3.3 | obj:EIO64_02585 | -
rxn38130_c: 5,10-Methylenetetrahydrofolate:glycine hydroxymethyltransferase | L-Serine + Tetrahydrofolate <-> H2O + Glycine + 5-10-Methylenetetrahydrofolate | cytosol | 2.1.2.1 | lbr:LVIS_1287 or aji:C0Z10_10315 | -
rxn38153_c: ATP:L-homoserine O-phosphotransferase | ATP + L-Homoserine -> O-Phospho-L-homoserine + ADP + H+ | cytosol | 2.7.1.39 | lbr:LVIS_0548 | -
rxn27724_c: Aspartate Kinase | ATP + L-Aspartate <-> ADP + 4-Phospho-L-aspartate | cytosol | 2.7.2.4 | - | -
rxn33374_c: Aspartate-Semialdehyde Dehydrogenase | 4-Phospho-L-aspartate + NADPH + H+ <-> L-Aspartate4-semialdehyde + NADP + Phosphate | cytosol | 1.2.1.11 | kci:CKCE_0405 | -

Genes: baci:B1NLA3E_11100, tex:Teth514_1080, lbk:LVISKB_2272, lbr:LVIS_1516, lbr:LVIS_1407, lbr:LVIS_1287, aji:C0Z10_10315, stea:C0679_03045, oar:OA238_c34120, mamo:A6B35_32655, kci:CKCE_0405, obj:EIO64_02585, lbr:LVIS_0548